# Pentose phosphate pathway - Dickeya fangzhongdai ND14b
KEGG pathway ced00030
Organism: Dickeya fangzhongdai ND14b (Prokaryotes > Bacteria > Enterobacteria > Dickeya)
The steps and any description are KEGG's general ones. This genome's genes are matched to them by orthology.
Class: Metabolism > Carbohydrate metabolism

Pentose phosphate pathway (Pentose phosphate cycle) (module M00004, complete in this genome)
1. beta-D-Glucose 6-phosphate => D-Glucono-1,5-lactone 6-phosphate. beta-D-Glucose 6-phosphate + NADP+ <=> D-Glucono-1,5-lactone 6-phosphate + NADPH + H+ (R02736, EC 1.1.1.363, 1.1.1.49). Catalysed by glucose-6-phosphate 1-dehydrogenase: LH89_02090. Alternatively: beta-D-Glucose 6-phosphate + NAD+ <=> D-Glucono-1,5-lactone 6-phosphate + NADH + H+ (R10907, EC 1.1.1.363). Catalysed by glucose-6-phosphate 1-dehydrogenase: LH89_02090.
2. D-Glucono-1,5-lactone 6-phosphate => 6-Phospho-D-gluconate. D-Glucono-1,5-lactone 6-phosphate + H2O <=> 6-Phospho-D-gluconate (R02035, EC 3.1.1.31). Catalysed by 6-phosphogluconolactonase: LH89_05395, LH89_05660.
3. 6-Phospho-D-gluconate => D-Ribulose 5-phosphate. 6-Phospho-D-gluconate + NADP+ <=> D-Ribulose 5-phosphate + CO2 + NADPH + H+ (R01528, EC 1.1.1.44). Catalysed by 6-phosphogluconate dehydrogenase: LH89_05495. Alternatively: 6-Phospho-D-gluconate + NAD+ <=> D-Ribulose 5-phosphate + CO2 + NADH + H+ (R10221, EC 1.1.1.343). Catalysed by 6-phosphogluconate dehydrogenase: LH89_05495.
4. D-Ribulose 5-phosphate <=> D-Xylulose 5-phosphate (R01529, EC 5.1.3.1). Catalysed by ribulose-phosphate 3-epimerase: LH89_14395.
5. From the product of step 3: D-Ribulose 5-phosphate <=> D-Ribose 5-phosphate. D-Ribose 5-phosphate <=> D-Ribulose 5-phosphate (R01056, EC 5.3.1.6). Catalysed by ribose 5-phosphate isomerase A: LH89_15610; ribose 5-phosphate isomerase B: LH89_02175.
6. D-Ribose 5-phosphate + D-Xylulose 5-phosphate <=> Sedoheptulose 7-phosphate + D-Glyceraldehyde 3-phosphate. Sedoheptulose 7-phosphate + D-Glyceraldehyde 3-phosphate <=> D-Ribose 5-phosphate + D-Xylulose 5-phosphate (R01641, EC 2.2.1.1). Catalysed by transketolase: LH89_02165, LH89_15570.
7. Sedoheptulose 7-phosphate + D-Glyceraldehyde 3-phosphate <=> D-Erythrose 4-phosphate + D-Fructose 6-phosphate (R08575, EC 2.2.1.2). Catalysed by transaldolase: LH89_02170, LH89_08080, LH89_15700.
8. D-Erythrose 4-phosphate + D-Xylulose 5-phosphate <=> D-Fructose 6-phosphate + D-Glyceraldehyde 3-phosphate. D-Fructose 6-phosphate + D-Glyceraldehyde 3-phosphate <=> D-Erythrose 4-phosphate + D-Xylulose 5-phosphate (R01067, EC 2.2.1.1). Catalysed by transketolase: LH89_02165, LH89_15570.
9. D-Fructose 6-phosphate <=> alpha-D-Glucose 6-phosphate. alpha-D-Glucose 6-phosphate <=> D-Fructose 6-phosphate (R13199, EC 5.3.1.9). Catalysed by glucose-6-phosphate isomerase: pgi (LH89_14945).
10. alpha-D-Glucose 6-phosphate <=> beta-D-Glucose 6-phosphate (R02739, EC 5.3.1.9). Catalysed by glucose-6-phosphate isomerase: pgi.

Formaldehyde assimilation, ribulose monophosphate pathway (module M00345, partly present)
1. D-Ribulose 5-phosphate + Formaldehyde <=> D-arabino-Hex-3-ulose 6-phosphate. Reaction R05338. No gene is listed for this step.
2. D-arabino-Hex-3-ulose 6-phosphate <=> D-Fructose 6-phosphate. Reaction R05339. No gene is listed for this step.
3. D-Fructose 6-phosphate => D-Fructose 1,6-bisphosphate. ATP + D-Fructose 6-phosphate <=> ADP + D-Fructose 1,6-bisphosphate (R00756, EC 2.7.1.11). Catalysed by 6-phosphofructokinase 1: LH89_13535.
4. D-Fructose 1,6-bisphosphate <=> D-Glyceraldehyde 3-phosphate. D-Fructose 1,6-bisphosphate <=> Glycerone phosphate + D-Glyceraldehyde 3-phosphate (R01068, EC 4.1.2.13). Catalysed by fructose-bisphosphate aldolase, class II: LH89_15585.

Further reactions
  2-Dehydro-3-deoxy-6-phospho-D-gluconate <=> D-Glyceraldehyde 3-phosphate + Pyruvate (R05605, EC 4.1.2.14). Catalysed by 2-dehydro-3-deoxyphosphogluconate aldolase / (4S)-4-hydroxy-2-oxoglutarate aldolase: LH89_02085.
  D-Ribose 5-phosphate <=> 5-Phospho-alpha-D-ribose 1-diphosphate. ATP + D-Ribose 5-phosphate <=> AMP + 5-Phospho-alpha-D-ribose 1-diphosphate (R01049, EC 2.7.6.1). Catalysed by ribose-phosphate pyrophosphokinase: LH89_01165.
  2-Dehydro-3-deoxy-D-gluconate => 2-Dehydro-3-deoxy-6-phospho-D-gluconate. ATP + 2-Dehydro-3-deoxy-D-gluconate <=> ADP + 2-Dehydro-3-deoxy-6-phospho-D-gluconate (R01541, EC 2.7.1.45). Catalysed by 2-dehydro-3-deoxygluconokinase: LH89_13225.
  D-Fructose 1,6-bisphosphate => D-Fructose 6-phosphate. D-Fructose 1,6-bisphosphate + H2O <=> D-Fructose 6-phosphate + Orthophosphate (R00762, EC 3.1.3.11). Catalysed by fructose-1,6-bisphosphatase II: LH89_13580; fructose-1,6-bisphosphatase I: LH89_15510.
  alpha-D-Glucose 6-phosphate <=> beta-D-Fructose 6-phosphate (R02740, EC 5.3.1.9). Catalysed by glucose-6-phosphate isomerase: pgi.
  D-Gluconic acid => 6-Phospho-D-gluconate. ATP + D-Gluconic acid <=> ADP + 6-Phospho-D-gluconate (R01737, EC 2.7.1.12). Catalysed by gluconokinase: idnK (LH89_14160).
  D-Gluconic acid <=> 2-Keto-D-gluconic acid. D-Gluconic acid + NADP+ <=> 2-Keto-D-gluconic acid + NADPH + H+ (R01739, EC 1.1.1.215). Catalysed by glyoxylate/hydroxypyruvate/2-ketogluconate reductase: LH89_12020.
  D-Ribose <=> D-Ribose 5-phosphate. ATP + D-Ribose <=> ADP + D-Ribose 5-phosphate (R01051, EC 2.7.1.15). Catalysed by ribokinase: LH89_10060, LH89_12690, LH89_14245.
  alpha-D-Ribose 1-phosphate <=> D-Ribose 5-phosphate (R01057, EC 5.4.2.2, 5.4.2.7). Catalysed by phosphoglucomutase: LH89_05960; phosphopentomutase: LH89_09055.
  2-Deoxy-D-ribose 1-phosphate <=> 2-Deoxy-D-ribose 5-phosphate (R02749, EC 5.4.2.7). Catalysed by phosphopentomutase: LH89_09055.
  2-Deoxy-D-ribose 5-phosphate <=> D-Glyceraldehyde 3-phosphate. 2-Deoxy-D-ribose 5-phosphate <=> D-Glyceraldehyde 3-phosphate + Acetaldehyde (R01066, EC 4.1.2.4). Catalysed by deoxyribose-phosphate aldolase: LH89_09065.
  Deoxyribose <=> 2-Deoxy-D-ribose 5-phosphate. 2-Deoxy-D-ribose 5-phosphate + ADP <=> Deoxyribose + ATP (R02750, EC 2.7.1.15). Catalysed by ribokinase: LH89_10060, LH89_12690, LH89_14245.
  D-Ribose 1,5-bisphosphate => 5-Phospho-alpha-D-ribose 1-diphosphate. D-Ribose 1,5-bisphosphate + ATP <=> 5-Phospho-alpha-D-ribose 1-diphosphate + ADP (R06836, EC 2.7.4.23). Catalysed by ribose 1,5-bisphosphokinase: LH89_04430.

Modules complete in this genome
  Glucuronate degradation, glucuronate => pyruvate + glyceraldehyde-3P (M00061)
  Pentose phosphate pathway (Pentose phosphate cycle) (M00004)
  PRPP biosynthesis, ribose-5P => PRPP (M00005)
  Pentose phosphate pathway, oxidative phase, glucose-6P => ribulose-5P (M00006)
  Pentose phosphate pathway, non-oxidative phase, fructose-6P => ribose-5P (M00007)
  Galacturonate degradation, bacteria, galacturonate => pyruvate + glyceraldehyde-3P (M00631)
